One subsystem of 400673.7 (emmamglass/PATHGENN), a genome-scale metabolic model of Legionella pneumophila str. Corby: 13 reactions and 18 genes.
The model file names no subsystems; reactions are grouped by the subsystem or pathway that their identifiers have in BiGG, VMH, KEGG or MetaCyc, so a group may be only a fragment of its pathway.
Gene identifiers with a prefix, such as bxe:Bxe_A1992, appear to be sequence matches in KEGG and can belong to other species.

- Saccharopine + H2O + NAD <=> 2-Oxoglutarate + L-Lysine + NADH + H+ in the cytosol. N6-(L-1,3-Dicarboxypropyl)-L-Lysine:Nad+ Oxidoreductase (L-Lysine-Forming) (EC 1.5.1.7), encoded by bxe:Bxe_A1992.
- N-Succinyl-L-2,6-diaminopimelate + 2-Oxoglutarate <=> N-Succinyl-L-2-amino-6-oxopimelate + L-Glutamate in the cytosol. N-Succinyl-L-2,6-Diaminoheptanedioate:2-Oxoglutarate Amino-Transferase (EC 2.6.1.17), encoded by lpn:lpg2968.
- 2-Oxoglutarate + L-2-Aminoadipate <=> L-Glutamate + 2-Oxoadipate in the cytosol. 2-Aminoadipic Aminotransferase (EC 2.6.1.39), encoded by otk:C6570_02750.
- H2O + Succinyl-CoA + tetrahydrodipicolinate <=> N-Succinyl-L-2-amino-6-oxopimelate + CoA in the cytosol. Succinyl-Coa:2,3,4,5-Tetrahydropyridine-2,6-Dicarboxylate N-Succinyltransferase (EC 2.3.1.117), encoded by lpc:LPC_2405.
- 2-Oxoglutarate + LL-2,6-Diaminopimelate => H2O + L-Glutamate + H+ + tetrahydrodipicolinate in the cytosol. Ll-Dap Aminotransferase (EC 2.6.1.83), encoded by slp:Slip_0851.
- tetrahydrodipicolinate + NAD <=> Dihydrodipicolinate + NADH + H+ in the cytosol. (S)-2,3,4,5-tetrahydropyridine-2,6-dicarboxylate:NAD(P)+ oxidoreductase (EC 1.3.1.26), encoded by lpc:LPC_0152.
- NADP + tetrahydrodipicolinate <=> NADPH + H+ + Dihydrodipicolinate in the cytosol. (S)-2,3,4,5-tetrahydropyridine-2,6-dicarboxylate:NAD(P)+ oxidoreductase (EC 1.3.1.26), encoded by lpc:LPC_0152.
- N-Succinyl-L-2,6-diaminopimelate + H2O <=> LL-2,6-Diaminopimelate + Succinate in the cytosol. N-Succinyl-LL-2,6-diaminoheptanedioate amidohydrolase (EC 3.5.1.18), encoded by cma:Cmaq_0553 or tch:CHITON_0767 or lpm:LP6_0876.
- LL-2,6-Diaminopimelate <=> meso-2,6-Diaminopimelate in the cytosol. DAPE (EC 5.1.1.7), encoded by lpc:LPC_2978.
- meso-2,6-Diaminopimelate + UDP-N-acetylmuramoyl-L-alanyl-D-glutamate + ATP => UDP-N-acetylmuramoyl-L-alanyl-D-gamma-glutamyl-meso-2-6-diaminopimelate + ADP + Phosphate + H+ in the cytosol. Udp-N-Acetylmuramoyl-L-Alanyl-D-Glutamate:(L)-Meso-2,6-Diaminoheptanedioate Gamma-Ligase (Adp-Forming) (EC 6.3.2.13), encoded by smur:BWP33_05770 or lpc:LPC_2374.
- Ala-Ala + ATP + UDP-N-acetylmuramoyl-L-alanyl-D-gamma-glutamyl-meso-2-6-diaminopimelate <=> UDP-N-acetylmuramoyl-L-alanyl-D-glutamyl-6-carboxy-L-lysyl-D-alanyl- D-alanine + ADP + Phosphate + H+ in the cytosol. UDP-N-acetylmuramoyl-L-alanyl-D-glutamyl-meso-2,6-diaminopimeloyl-D-alanyl-D-alanine synthetase (EC 6.3.2.10, 6.3.2.15), encoded by halk:CUU95_12670 or hmo:HM1_1592 or lpp:lpp2671 or net:Neut_0908.
- H+ + meso-2,6-Diaminopimelate => CO2 + L-Lysine in the cytosol. DAP-decarboxylase (EC 4.1.1.20), encoded by lpn:lpg1811.
- C-terminal L-glutamo group(2-) + L-2-Aminoadipate + ATP <=> C-terminal-L-glutamyl-gamma-L-alpha-aminoadipate(3-) + ADP + Phosphate + H+ in the cytosol. LysW:L-2-aminoadipate ligase (ADP-forming) (EC 6.3.2.-, 6.3.2.43), encoded by sula:BFU36_05140.

Subsystem: Lysine biosynthesis